EMBL GEMs Mycobacterium tuberculosis H37Rv: Arginine and proline metabolism
Organism: Mycobacterium tuberculosis H37Rv
28 reactions and 24 genes.
The model file names no subsystems; reactions are grouped by the subsystem or pathway that their identifiers have in BiGG, VMH, KEGG or MetaCyc, so a group may be only a fragment of its pathway.

- N2-Acetyl-L-ornithine + H2O => Acetate + Ornithine in the cytosol. Acetylornithine deacetylase (EC 3.5.1.16), encoded by Rv2141c.
- Carbamoyl phosphate + Ornithine <=> L-Citrulline + H+ + Phosphate in the cytosol. Ornithine carbamoyltransferase (EC 2.1.3.3), encoded by argF.
- L-Aspartate + ATP + L-Citrulline => AMP + N(omega)-(L-Arginino)succinate + H+ + Diphosphate in the cytosol. Argininosuccinate synthase (EC 6.3.4.5), encoded by argG.
- N(omega)-(L-Arginino)succinate <=> L-Arginine + Fumarate in the cytosol. Argininosuccinate lyase (EC 4.3.2.1), encoded by argH.
- L-Arginine + H+ => Agmatine + CO2 in the cytosol. Arginine decarboxylase (EC 4.1.1.19), encoded by Rv2531c.
- Agmatine + H2O => Putrescine + Urea in the cytosol. Agmatinase (EC 3.5.3.11), no gene assigned.
- 2-Oxoglutarate + Putrescine => 4-Aminobutanal + L-Glutamate in the cytosol. Putrescine Transaminase (EC 2.6.1.82), no gene assigned.
- 4-Aminobutanal + H2O + NAD+ => 4-Aminobutanoate + 2 H+ + NADH in the cytosol. Aminobutyraldehyde dehydrogenase (EC 1.2.1.3), encoded by Rv0223c.
- 4-Aminobutanoate + 2-Oxoglutarate => L-Glutamate + Succinic semialdehyde in the cytosol. 4-aminobutyrate transaminase (EC 2.6.1.19), encoded by gabT or lat.
- Acetyl-CoA + L-Glutamate => N-Acetyl-L-glutamate + CoA + H+ in the cytosol. N-acetylglutamate synthase (EC 2.3.1.1), encoded by argJ or argA.
- N-Acetyl-L-glutamate + ATP => N-Acetyl-L-glutamyl 5-phosphate + ADP in the cytosol. Acetylglutamate kinase (EC 2.7.2.8), encoded by argB.
- N-Acetyl-L-glutamate 5-semialdehyde + NADP+ + Phosphate <=> N-Acetyl-L-glutamyl 5-phosphate + H+ + NADPH in the cytosol. N-acetyl-g-glutamyl-phosphate reductase (EC 1.2.1.38), encoded by argC.
- N2-Acetyl-L-ornithine + 2-Oxoglutarate <=> N-Acetyl-L-glutamate 5-semialdehyde + L-Glutamate in the cytosol. Acetylornithine transaminase (EC 2.6.1.11), encoded by argD.
- N-Acetyl-L-glutamate 5-semialdehyde + H2O => Acetate + L-Glutamate 5-semialdehyde in the cytosol. N-acetylornithine deacetylase, encoded by Rv2141c.
- L-Glutamate 5-semialdehyde => 1-Pyrroline-5-carboxylate + H+ + H2O in the cytosol. L-glutamate 5-semialdehyde dehydratase (spontaneous), spontaneous (no gene).
- 1-Pyrroline-5-carboxylate + 2 H2O + NAD+ => L-Glutamate + H+ + NADH in the cytosol. 1-pyrroline-5-carboxylate dehydrogenase (EC 1.5.1.12), encoded by rocA.
- ATP + L-Glutamate => ADP + L-Glutamate 5-phosphate in the cytosol. Glutamate 5-kinase (EC 2.7.2.11), encoded by proB.
- L-Glutamate 5-phosphate + H+ + NADPH => L-Glutamate 5-semialdehyde + NADP+ + Phosphate in the cytosol. Glutamate-5-semialdehyde dehydrogenase (EC 1.2.1.41), encoded by proA.
- L-Glutamate 5-phosphate + H+ + NADH => L-Glutamate 5-semialdehyde + NAD+ + Phosphate in the cytosol. Glutamate 5 semialdehyde dehydrogenase (EC 1.2.1.41), encoded by proA.
- 1-Pyrroline-5-carboxylate + 2 H+ + NADPH => NADP+ + L-Proline in the cytosol. Pyrroline-5-carboxylate reductase (EC 1.5.1.2), encoded by proC.
- FAD + L-Proline => 1-Pyrroline-5-carboxylate + FADH2 + H+ in the cytosol. Proline dehydrogenase (EC 1.5.99.8), encoded by Rv1188.
- 1-Pyrroline-5-carboxylate + 2 H+ + NADH => NAD+ + L-Proline in the cytosol. Pyrroline-5-carboxylate reductase(nadh) (EC 1.5.99.8), encoded by proC.
- H2O + NAD+ + Succinic semialdehyde => 2 H+ + NADH + Succinate in the cytosol. Succinate-semialdehyde dehydrogenase (NAD) (EC 1.2.1.24), encoded by gabD2 and gabD1.
- H2O + NADP+ + Succinic semialdehyde => 2 H+ + NADPH + Succinate in the cytosol. Succinate-semialdehyde dehydrogenase (NADP) (EC 1.2.1.79), encoded by Rv0223c or gabD2 or gabD1 or (gabD2 and gabD1).
- S-Adenosylmethioninamine + Putrescine => 5-Methylthioadenosine + H+ + Spermidine in the cytosol. Spermidine synthase (EC 2.5.1.16), encoded by speE.
- 5-Methylthioadenosine + H2O => 5-Methylthio-D-ribose + Adenine in the cytosol. Methylthioadenosine nucleosidase (EC 3.2.2.9), encoded by mtn.
- S-Adenosyl-L-methionine + H+ => S-Adenosylmethioninamine + CO2 in the cytosol. Adenosylmethionine decarboxylase (EC 4.1.1.50), no gene assigned.
- 2 ATP + L-Glutamine + H2O + Bicarbonate => 2 ADP + Carbamoyl phosphate + L-Glutamate + 2 H+ + Phosphate in the cytosol. Carbamoyl-phosphate synthase (glutamine-hydrolysing) (EC 6.3.5.5), encoded by carA or carB.